Novobiocin biosynthesis in Riemerella anatipestifer (strain ATCC 11845 / DSM 15868 / JCM 9532 / NCTC 11014)
Subsystem of Path2Models BMID000000142724, a genome-scale metabolic model of Riemerella anatipestifer (strain ATCC 11845 / DSM 15868 / JCM 9532 / NCTC 11014). It holds 2 reactions and 4 genes.
The model assigns no subsystems; reactions are grouped by the KEGG pathway of their KEGG reaction, so a group may be only a fragment of its pathway. Arrows are two-way because the pipeline did not curate directions.

1. L-tyrosine:2-oxoglutarate aminotransferase, EC 2.6.1.1, 2.6.1.5, 2.6.1.57, 2.6.1.9
   2-oxoglutarate + L-tyrosine zwitterion <-> 3-(4-hydroxyphenyl)pyruvate + L-glutamate  (intracellular)
   Genes: RA0C_0315 or RA0C_0918 or RA0C_1393

2. Prephenate:NAD+ oxidoreductase(decarboxylating), EC 1.3.1.12, 1.3.1.43, 1.3.1.52
   prephenate + NAD(+) <-> NADH(2-) + CO(2) + 3-(4-hydroxyphenyl)pyruvate  (intracellular)
   Genes: RA0C_0076

Genes: RA0C_0315, RA0C_0918, RA0C_1393, RA0C_0076